# D-Amino acid metabolism - Yersinia pestis D106004
KEGG pathway ypd00470
Organism: Yersinia pestis D106004 (Prokaryotes > Bacteria > Enterobacteria > Yersinia)
Genes are placed on KEGG's reference pathway by orthology. The organism may not use every step.
Class: Metabolism > Metabolism of other amino acids

Staphylopine biosynthesis, L-histidine => staphylopine (module M00949, partly present)
Step 1: L-Histidine <=> D-Histidine. Reaction R12313. No gene is listed for this step.
Step 2: D-Histidine => (2S)-2-Amino-4-{[(1R)-1-carboxy-2-(1H-imidazol-4-yl)ethyl]amino}butanoate. S-Adenosyl-L-methionine + D-Histidine <=> (2S)-2-Amino-4-{[(1R)-1-carboxy-2-(1H-imidazol-4-yl)ethyl]amino}butanoate + 5'-Methylthioadenosine (R12341, EC 2.5.1.152). Catalysed by histidine 2-aminobutanoyltransferase: YPD4_1191.
Step 3: (2S)-2-Amino-4-{[(1R)-1-carboxy-2-(1H-imidazol-4-yl)ethyl]amino}butanoate => Staphylopine. Staphylopine + NADP+ + H2O <=> (2S)-2-Amino-4-{[(1R)-1-carboxy-2-(1H-imidazol-4-yl)ethyl]amino}butanoate + Pyruvate + NADPH + H+ (R12237, EC 1.5.1.52). Catalysed by staphylopine/pseudopaline/yersinopine dehydrogenase: YPD4_1192.

Further reactions
- L-Arginine <=> D-Arginine (R00567, EC 5.1.1.10). Catalysed by amino-acid racemase: YPD4_2531; amino-acid racemase: alr (YPD4_2054).
- L-Alanine <=> D-Alanine (R00401, EC 5.1.1.1). Catalysed by alanine racemase: alr (YPD4_0281).
- D-Alanine => D-Alanyl-D-alanine. ATP + 2 D-Alanine <=> ADP + Orthophosphate + D-Alanyl-D-alanine (R01150, EC 6.3.2.4). Catalysed by D-alanine-D-alanine ligase: ddl (YPD4_0487).
- L-Glutamine <=> D-Glutamine (R00579, EC 5.1.1.10). Catalysed by amino-acid racemase: YPD4_2531; amino-acid racemase: alr.
- D-Glutamine => D-Glutamate. D-Glutamine + H2O <=> D-Glutamate + Ammonia (R01579, EC 3.5.1.2). Catalysed by glutaminase: YPD4_0735, YPD4_1706.
- D-Glutamate => UDP-N-acetylmuramoyl-L-alanyl-D-glutamate. ATP + UDP-N-acetylmuramoyl-L-alanine + D-Glutamate <=> ADP + Orthophosphate + UDP-N-acetylmuramoyl-L-alanyl-D-glutamate (R02783, EC 6.3.2.9). Catalysed by UDP-N-acetylmuramoylalanine--D-glutamate ligase: murD (YPD4_0483).
- N-Acetyl-D-glutamate <=> N-Acetyl-L-glutamate (R13097, EC 5.1.1.25). Catalysed by L-Ala-D/L-Glu epimerase / N-acetyl-D-glutamate racemase: YPD4_2050.
- L-Glutamate <=> D-Glutamate (R00260, EC 5.1.1.3). Catalysed by glutamate racemase: murI (YPD4_3443).
- L-Serine <=> D-Serine (R00589, EC 5.1.1.10). Catalysed by amino-acid racemase: YPD4_2531; amino-acid racemase: alr.
- L-Ornithine <=> D-Ornithine (R00672, EC 5.1.1.10). Catalysed by amino-acid racemase: YPD4_2531; amino-acid racemase: alr.
- D-Phenylalanine => Phenylpyruvate. D-Phenylalanine + H2O + Quinone <=> Phenylpyruvate + Ammonia + Hydroquinone (R01374, EC 1.4.5.1). Catalysed by D-amino-acid dehydrogenase: dadA (YPD4_1887).
- L-Cysteine <=> D-Cysteine (R00903, EC 5.1.1.10). Catalysed by amino-acid racemase: YPD4_2531; amino-acid racemase: alr.
- D-Cysteine => Pyruvate. D-Cysteine + H2O <=> Hydrogen sulfide + Ammonia + Pyruvate (R01874, EC 4.4.1.15). Catalysed by D-cysteine desulfhydrase: YPD4_1636.
- LL-2,6-Diaminoheptanedioate <=> meso-2,6-Diaminoheptanedioate (R02735, EC 5.1.1.7). Catalysed by diaminopimelate epimerase: dapF (YPD4_3392).
- meso-2,6-Diaminoheptanedioate => L-Lysine. meso-2,6-Diaminoheptanedioate <=> L-Lysine + CO2 (R00451, EC 4.1.1.20). Catalysed by diaminopimelate decarboxylase: lysA (YPD4_0867).
- L-Lysine <=> D-Lysine (R00460, EC 5.1.1.10). Catalysed by amino-acid racemase: YPD4_2531; amino-acid racemase: alr.
- Pseudopaline + NADP+ + H2O <=> N-[(3S)-3-Amino-3-carboxypropyl]-L-histidine + 2-Oxoglutarate + NADPH + H+ (R13703). Catalysed by staphylopine/pseudopaline/yersinopine dehydrogenase: YPD4_1192.
